One subsystem of AAA278O22_SEED_model (celawson87/reverseEcology), a genome-scale metabolic model of an organism or community that the file does not name: 8 reactions and 5 genes.
The model file names no subsystems; reactions are grouped by the subsystem or pathway that their identifiers have in BiGG, VMH, KEGG or MetaCyc, so a group may be only a fragment of its pathway.

1. ATP:D-tagatose-6-phosphate 1-phosphotransferase, EC 2.7.1.145
   ATP + D-Tagatose 6-phosphate <=> ADP + D-Tagatose 1,6-biphosphate  (cytosol_0)
   Genes: kb|g.261686.CDS.998

2. UDPglucose 4-epimerase, EC 5.1.3.2
   UDP-glucose <=> UDP-galactose  (cytosol_0)
   Genes: kb|g.261686.CDS.475

3. UTP:alpha-D-hexose-1-phosphate uridylyltransferase, EC 2.7.7.10
   D-Galactose 1-phosphate + UTP <=> UDP-galactose + PPi  (cytosol_0)
   Genes: kb|g.261686.CDS.687

4. rxn03838, EC 3.2.1.22
   Manninotriose + H2O => Melibiose + Galactose  (cytosol_0)
   Genes: kb|g.261686.CDS.674

5. ATP:D-galactose 1-phosphotransferase, EC 2.7.1.6
   ATP + Galactose <=> D-Galactose 1-phosphate + ADP  (cytosol_0)
   Genes: kb|g.261686.CDS.688

6. alpha-D-Glucoside glucohydrolase, EC 3.2.1.22
   H2O + Melibiose <=> D-Glucose + Galactose  (cytosol_0)
   Genes: kb|g.261686.CDS.674

7. a-galactosidase (stachyose), EC 3.2.1.22
   H2O + Stachyose => Melitose + Galactose  (cytosol_0)
   Genes: kb|g.261686.CDS.674

8. Raffinose galactohydrolase, EC 3.2.1.22
   H2O + Melitose => Sucrose + Galactose  (cytosol_0)
   Genes: kb|g.261686.CDS.674

Subsystem: Galactose metabolism